Serine/threonine-protein kinase MRCK alpha (gene CDC42BPA, UniProt Q5VT25, HMDBP08485, locus 1q42.11); also called CDC42-binding protein kinase alpha, DMPK-like alpha, MRCK alpha, Myotonic dystrophy kinase-related CDC42-binding kinase alpha, Myotonic dystrophy protein kinase-like alpha (part 1 of 2)

Organism: Homo sapiens
EC: 2.7.11.1
Location: Cytoplasm
General function: Involved in protein serine/threonine kinase activity
Specific function: May act as a downstream effector of CDC42 in cytoskeletal reorganization. Contributes to the actomyosin contractility required for cell invasion, through the regulation of MYPT1 and thus MLC2 phosphorylation
Domains: C1_1 (PF00130), Pkinase (PF00069), CNH (PF00780), Pkinase_C (PF00433), DMPK_coil (PF08826)

Associated metabolites
Guanosine triphosphate; Magnesium; DG(14:0/14:0/0:0); DG(14:0/14:1(9Z)/0:0); DG(14:0/15:0/0:0); DG(14:0/16:0/0:0); DG(14:0/16:1(9Z)/0:0); DG(14:0/18:0/0:0); DG(14:0/18:1(11Z)/0:0); DG(14:0/18:1(9Z)/0:0); DG(14:0/18:2(9Z,12Z)/0:0); DG(14:0/18:3(6Z,9Z,12Z)/0:0); DG(14:0/18:3(9Z,12Z,15Z)/0:0); DG(14:0/18:4(6Z,9Z,12Z,15Z)/0:0); DG(14:0/20:0/0:0); DG(14:0/20:1(11Z)/0:0); DG(14:0/20:2(11Z,14Z)/0:0); DG(14:0/20:3(5Z,8Z,11Z)/0:0); DG(14:0/20:3(8Z,11Z,14Z)/0:0); DG(14:0/20:4(5Z,8Z,11Z,14Z)/0:0); DG(14:0/20:4(8Z,11Z,14Z,17Z)/0:0); DG(14:0/20:5(5Z,8Z,11Z,14Z,17Z)/0:0); DG(14:0/22:0/0:0); DG(14:0/22:1(13Z)/0:0); DG(14:0/22:2(13Z,16Z)/0:0); DG(14:0/22:4(7Z,10Z,13Z,16Z)/0:0); DG(14:0/22:5(4Z,7Z,10Z,13Z,16Z)/0:0); DG(14:0/22:5(7Z,10Z,13Z,16Z,19Z)/0:0); DG(14:0/22:6(4Z,7Z,10Z,13Z,16Z,19Z)/0:0); DG(14:0/24:0/0:0); DG(14:0/24:1(15Z)/0:0); DG(14:1(9Z)/14:0/0:0); DG(14:1(9Z)/14:1(9Z)/0:0); DG(14:1(9Z)/15:0/0:0); DG(14:1(9Z)/16:0/0:0); DG(14:1(9Z)/16:1(9Z)/0:0); DG(14:1(9Z)/18:0/0:0); DG(14:1(9Z)/18:1(11Z)/0:0); DG(14:1(9Z)/18:1(9Z)/0:0); DG(14:1(9Z)/18:2(9Z,12Z)/0:0); DG(14:1(9Z)/18:3(6Z,9Z,12Z)/0:0); DG(14:1(9Z)/18:3(9Z,12Z,15Z)/0:0); DG(14:1(9Z)/18:4(6Z,9Z,12Z,15Z)/0:0); DG(14:1(9Z)/20:0/0:0); DG(14:1(9Z)/20:1(11Z)/0:0); DG(14:1(9Z)/20:2(11Z,14Z)/0:0); DG(14:1(9Z)/20:3(5Z,8Z,11Z)/0:0); DG(14:1(9Z)/20:3(8Z,11Z,14Z)/0:0); DG(14:1(9Z)/20:4(5Z,8Z,11Z,14Z)/0:0); DG(14:1(9Z)/20:4(8Z,11Z,14Z,17Z)/0:0); DG(14:1(9Z)/20:5(5Z,8Z,11Z,14Z,17Z)/0:0); DG(14:1(9Z)/22:0/0:0); DG(14:1(9Z)/22:1(13Z)/0:0); DG(14:1(9Z)/22:2(13Z,16Z)/0:0); DG(14:1(9Z)/22:4(7Z,10Z,13Z,16Z)/0:0); DG(14:1(9Z)/22:5(4Z,7Z,10Z,13Z,16Z)/0:0); DG(14:1(9Z)/22:5(7Z,10Z,13Z,16Z,19Z)/0:0); DG(14:1(9Z)/22:6(4Z,7Z,10Z,13Z,16Z,19Z)/0:0); DG(14:1(9Z)/24:0/0:0); DG(14:1(9Z)/24:1(15Z)/0:0); DG(15:0/14:0/0:0); DG(15:0/14:1(9Z)/0:0); DG(15:0/15:0/0:0); DG(15:0/16:0/0:0); DG(15:0/16:1(9Z)/0:0); DG(15:0/18:0/0:0); DG(15:0/18:1(11Z)/0:0); DG(15:0/18:1(9Z)/0:0); DG(15:0/18:2(9Z,12Z)/0:0); DG(15:0/18:3(6Z,9Z,12Z)/0:0); DG(15:0/18:3(9Z,12Z,15Z)/0:0); DG(15:0/18:4(6Z,9Z,12Z,15Z)/0:0); DG(15:0/20:0/0:0); DG(15:0/20:1(11Z)/0:0); DG(15:0/20:2(11Z,14Z)/0:0); DG(15:0/20:3(5Z,8Z,11Z)/0:0); DG(15:0/20:3(8Z,11Z,14Z)/0:0); DG(15:0/20:4(5Z,8Z,11Z,14Z)/0:0); DG(15:0/20:4(8Z,11Z,14Z,17Z)/0:0); DG(15:0/20:5(5Z,8Z,11Z,14Z,17Z)/0:0); DG(15:0/22:0/0:0); DG(15:0/22:1(13Z)/0:0); DG(15:0/22:2(13Z,16Z)/0:0); DG(15:0/22:4(7Z,10Z,13Z,16Z)/0:0); DG(15:0/22:5(4Z,7Z,10Z,13Z,16Z)/0:0); DG(15:0/22:5(7Z,10Z,13Z,16Z,19Z)/0:0); DG(15:0/22:6(4Z,7Z,10Z,13Z,16Z,19Z)/0:0); DG(15:0/24:0/0:0); DG(15:0/24:1(15Z)/0:0); DG(16:0/14:0/0:0); DG(16:0/14:1(9Z)/0:0); DG(16:0/15:0/0:0); DG(16:0/16:0/0:0); DG(16:0/16:1(9Z)/0:0); DG(16:0/18:0/0:0); DG(16:0/18:1(11Z)/0:0); DG(16:0/18:1(9Z)/0:0); DG(16:0/18:2(9Z,12Z)/0:0); DG(16:0/18:3(6Z,9Z,12Z)/0:0); DG(16:0/18:3(9Z,12Z,15Z)/0:0); DG(16:0/18:4(6Z,9Z,12Z,15Z)/0:0); DG(16:0/20:0/0:0); DG(16:0/20:1(11Z)/0:0); DG(16:0/20:2(11Z,14Z)/0:0); DG(16:0/20:3(5Z,8Z,11Z)/0:0); DG(16:0/20:3(8Z,11Z,14Z)/0:0); DG(16:0/20:4(5Z,8Z,11Z,14Z)/0:0); DG(16:0/20:4(8Z,11Z,14Z,17Z)/0:0); DG(16:0/20:5(5Z,8Z,11Z,14Z,17Z)/0:0); DG(16:0/22:0/0:0); DG(16:0/22:1(13Z)/0:0); DG(16:0/22:2(13Z,16Z)/0:0); DG(16:0/22:4(7Z,10Z,13Z,16Z)/0:0); DG(16:0/22:5(4Z,7Z,10Z,13Z,16Z)/0:0); DG(16:0/22:5(7Z,10Z,13Z,16Z,19Z)/0:0); DG(16:0/22:6(4Z,7Z,10Z,13Z,16Z,19Z)/0:0); DG(16:0/24:0/0:0); DG(16:0/24:1(15Z)/0:0); DG(16:1(9Z)/14:0/0:0); DG(16:1(9Z)/14:1(9Z)/0:0); DG(16:1(9Z)/15:0/0:0); DG(16:1(9Z)/16:0/0:0); DG(16:1(9Z)/16:1(9Z)/0:0); DG(16:1(9Z)/18:0/0:0); DG(16:1(9Z)/18:1(11Z)/0:0); DG(16:1(9Z)/18:1(9Z)/0:0); DG(16:1(9Z)/18:2(9Z,12Z)/0:0); DG(16:1(9Z)/18:3(6Z,9Z,12Z)/0:0); DG(16:1(9Z)/18:3(9Z,12Z,15Z)/0:0); DG(16:1(9Z)/18:4(6Z,9Z,12Z,15Z)/0:0); DG(16:1(9Z)/20:0/0:0); DG(16:1(9Z)/20:1(11Z)/0:0); DG(16:1(9Z)/20:2(11Z,14Z)/0:0); DG(16:1(9Z)/20:3(5Z,8Z,11Z)/0:0); DG(16:1(9Z)/20:3(8Z,11Z,14Z)/0:0); DG(16:1(9Z)/20:4(5Z,8Z,11Z,14Z)/0:0); DG(16:1(9Z)/20:4(8Z,11Z,14Z,17Z)/0:0); DG(16:1(9Z)/20:5(5Z,8Z,11Z,14Z,17Z)/0:0); DG(16:1(9Z)/22:0/0:0); DG(16:1(9Z)/22:1(13Z)/0:0); DG(16:1(9Z)/22:2(13Z,16Z)/0:0); DG(16:1(9Z)/22:4(7Z,10Z,13Z,16Z)/0:0); DG(16:1(9Z)/22:5(4Z,7Z,10Z,13Z,16Z)/0:0); DG(16:1(9Z)/22:5(7Z,10Z,13Z,16Z,19Z)/0:0); DG(16:1(9Z)/22:6(4Z,7Z,10Z,13Z,16Z,19Z)/0:0); DG(16:1(9Z)/24:0/0:0); DG(16:1(9Z)/24:1(15Z)/0:0); DG(18:0/14:0/0:0); DG(18:0/14:1(9Z)/0:0); DG(18:0/15:0/0:0); DG(18:0/16:0/0:0); DG(18:0/16:1(9Z)/0:0); DG(18:0/18:0/0:0); DG(18:0/18:1(11Z)/0:0); DG(18:0/18:1(9Z)/0:0); DG(18:0/18:2(9Z,12Z)/0:0); DG(18:0/18:3(6Z,9Z,12Z)/0:0); DG(18:0/18:3(9Z,12Z,15Z)/0:0); DG(18:0/18:4(6Z,9Z,12Z,15Z)/0:0); DG(18:0/20:0/0:0); DG(18:0/20:1(11Z)/0:0); DG(18:0/20:2(11Z,14Z)/0:0); DG(18:0/20:3(5Z,8Z,11Z)/0:0); DG(18:0/20:3(8Z,11Z,14Z)/0:0); DG(18:0/20:4(5Z,8Z,11Z,14Z)/0:0); DG(18:0/20:4(8Z,11Z,14Z,17Z)/0:0); DG(18:0/20:5(5Z,8Z,11Z,14Z,17Z)/0:0); DG(18:0/22:0/0:0); DG(18:0/22:1(13Z)/0:0); DG(18:0/22:2(13Z,16Z)/0:0); DG(18:0/22:4(7Z,10Z,13Z,16Z)/0:0); DG(18:0/22:5(4Z,7Z,10Z,13Z,16Z)/0:0); DG(18:0/22:5(7Z,10Z,13Z,16Z,19Z)/0:0); DG(18:0/22:6(4Z,7Z,10Z,13Z,16Z,19Z)/0:0); DG(18:0/24:0/0:0); DG(18:0/24:1(15Z)/0:0); DG(18:1(11Z)/14:0/0:0); DG(18:1(11Z)/14:1(9Z)/0:0); DG(18:1(11Z)/15:0/0:0); DG(18:1(11Z)/16:0/0:0); DG(18:1(11Z)/16:1(9Z)/0:0); DG(18:1(11Z)/18:0/0:0); DG(18:1(11Z)/18:1(11Z)/0:0); DG(18:1(11Z)/18:1(9Z)/0:0); DG(18:1(11Z)/18:2(9Z,12Z)/0:0); DG(18:1(11Z)/18:3(6Z,9Z,12Z)/0:0); DG(18:1(11Z)/18:3(9Z,12Z,15Z)/0:0); DG(18:1(11Z)/18:4(6Z,9Z,12Z,15Z)/0:0); DG(18:1(11Z)/20:0/0:0); DG(18:1(11Z)/20:1(11Z)/0:0); DG(18:1(11Z)/20:2(11Z,14Z)/0:0); DG(18:1(11Z)/20:3(5Z,8Z,11Z)/0:0); DG(18:1(11Z)/20:3(8Z,11Z,14Z)/0:0); DG(18:1(11Z)/20:4(5Z,8Z,11Z,14Z)/0:0); DG(18:1(11Z)/20:4(8Z,11Z,14Z,17Z)/0:0); DG(18:1(11Z)/20:5(5Z,8Z,11Z,14Z,17Z)/0:0); DG(18:1(11Z)/22:0/0:0); DG(18:1(11Z)/22:1(13Z)/0:0); DG(18:1(11Z)/22:2(13Z,16Z)/0:0); DG(18:1(11Z)/22:4(7Z,10Z,13Z,16Z)/0:0); DG(18:1(11Z)/22:5(4Z,7Z,10Z,13Z,16Z)/0:0); DG(18:1(11Z)/22:5(7Z,10Z,13Z,16Z,19Z)/0:0); DG(18:1(11Z)/22:6(4Z,7Z,10Z,13Z,16Z,19Z)/0:0); DG(18:1(11Z)/24:0/0:0); DG(18:1(11Z)/24:1(15Z)/0:0); DG(18:1(9Z)/14:0/0:0); DG(18:1(9Z)/14:1(9Z)/0:0); DG(18:1(9Z)/15:0/0:0); DG(18:1(9Z)/16:0/0:0); DG(18:1(9Z)/16:1(9Z)/0:0); DG(18:1(9Z)/18:0/0:0); DG(18:1(9Z)/18:1(11Z)/0:0); DG(18:1(9Z)/18:1(9Z)/0:0); DG(18:1(9Z)/18:2(9Z,12Z)/0:0); DG(18:1(9Z)/18:3(6Z,9Z,12Z)/0:0); DG(18:1(9Z)/18:3(9Z,12Z,15Z)/0:0); DG(18:1(9Z)/18:4(6Z,9Z,12Z,15Z)/0:0); DG(18:1(9Z)/20:0/0:0); DG(18:1(9Z)/20:1(11Z)/0:0); DG(18:1(9Z)/20:2(11Z,14Z)/0:0); DG(18:1(9Z)/20:3(5Z,8Z,11Z)/0:0); DG(18:1(9Z)/20:3(8Z,11Z,14Z)/0:0); DG(18:1(9Z)/20:4(5Z,8Z,11Z,14Z)/0:0); DG(18:1(9Z)/20:4(8Z,11Z,14Z,17Z)/0:0); DG(18:1(9Z)/20:5(5Z,8Z,11Z,14Z,17Z)/0:0); DG(18:1(9Z)/22:0/0:0); DG(18:1(9Z)/22:1(13Z)/0:0); DG(18:1(9Z)/22:2(13Z,16Z)/0:0); DG(18:1(9Z)/22:4(7Z,10Z,13Z,16Z)/0:0); DG(18:1(9Z)/22:5(4Z,7Z,10Z,13Z,16Z)/0:0); DG(18:1(9Z)/22:5(7Z,10Z,13Z,16Z,19Z)/0:0); DG(18:1(9Z)/22:6(4Z,7Z,10Z,13Z,16Z,19Z)/0:0); DG(18:1(9Z)/24:0/0:0); DG(18:1(9Z)/24:1(15Z)/0:0); DG(18:2(9Z,12Z)/14:0/0:0); DG(18:2(9Z,12Z)/14:1(9Z)/0:0); DG(18:2(9Z,12Z)/15:0/0:0); DG(18:2(9Z,12Z)/16:0/0:0); DG(18:2(9Z,12Z)/16:1(9Z)/0:0); DG(18:2(9Z,12Z)/18:0/0:0); DG(18:2(9Z,12Z)/18:1(11Z)/0:0); DG(18:2(9Z,12Z)/18:1(9Z)/0:0); DG(18:2(9Z,12Z)/18:2(9Z,12Z)/0:0); DG(18:2(9Z,12Z)/18:3(6Z,9Z,12Z)/0:0); DG(18:2(9Z,12Z)/18:3(9Z,12Z,15Z)/0:0); DG(18:2(9Z,12Z)/18:4(6Z,9Z,12Z,15Z)/0:0); DG(18:2(9Z,12Z)/20:0/0:0); DG(18:2(9Z,12Z)/20:1(11Z)/0:0); DG(18:2(9Z,12Z)/20:2(11Z,14Z)/0:0); DG(18:2(9Z,12Z)/20:3(5Z,8Z,11Z)/0:0); DG(18:2(9Z,12Z)/20:3(8Z,11Z,14Z)/0:0); DG(18:2(9Z,12Z)/20:4(5Z,8Z,11Z,14Z)/0:0); DG(18:2(9Z,12Z)/20:4(8Z,11Z,14Z,17Z)/0:0); DG(18:2(9Z,12Z)/20:5(5Z,8Z,11Z,14Z,17Z)/0:0); DG(18:2(9Z,12Z)/22:0/0:0); DG(18:2(9Z,12Z)/22:1(13Z)/0:0); DG(18:2(9Z,12Z)/22:2(13Z,16Z)/0:0); DG(18:2(9Z,12Z)/22:4(7Z,10Z,13Z,16Z)/0:0); DG(18:2(9Z,12Z)/22:5(4Z,7Z,10Z,13Z,16Z)/0:0); DG(18:2(9Z,12Z)/22:5(7Z,10Z,13Z,16Z,19Z)/0:0); DG(18:2(9Z,12Z)/22:6(4Z,7Z,10Z,13Z,16Z,19Z)/0:0); DG(18:2(9Z,12Z)/24:0/0:0); DG(18:2(9Z,12Z)/24:1(15Z)/0:0); DG(18:3(6Z,9Z,12Z)/14:0/0:0); DG(18:3(6Z,9Z,12Z)/14:1(9Z)/0:0); DG(18:3(6Z,9Z,12Z)/15:0/0:0); DG(18:3(6Z,9Z,12Z)/16:0/0:0); DG(18:3(6Z,9Z,12Z)/16:1(9Z)/0:0); DG(18:3(6Z,9Z,12Z)/18:0/0:0); DG(18:3(6Z,9Z,12Z)/18:1(11Z)/0:0); DG(18:3(6Z,9Z,12Z)/18:1(9Z)/0:0); DG(18:3(6Z,9Z,12Z)/18:2(9Z,12Z)/0:0); DG(18:3(6Z,9Z,12Z)/18:3(6Z,9Z,12Z)/0:0); DG(18:3(6Z,9Z,12Z)/18:3(9Z,12Z,15Z)/0:0); DG(18:3(6Z,9Z,12Z)/18:4(6Z,9Z,12Z,15Z)/0:0); DG(18:3(6Z,9Z,12Z)/20:0/0:0); DG(18:3(6Z,9Z,12Z)/20:1(11Z)/0:0); DG(18:3(6Z,9Z,12Z)/20:2(11Z,14Z)/0:0); DG(18:3(6Z,9Z,12Z)/20:3(5Z,8Z,11Z)/0:0); DG(18:3(6Z,9Z,12Z)/20:3(8Z,11Z,14Z)/0:0); DG(18:3(6Z,9Z,12Z)/20:4(5Z,8Z,11Z,14Z)/0:0); DG(18:3(6Z,9Z,12Z)/20:4(8Z,11Z,14Z,17Z)/0:0); DG(18:3(6Z,9Z,12Z)/20:5(5Z,8Z,11Z,14Z,17Z)/0:0); DG(18:3(6Z,9Z,12Z)/22:0/0:0); DG(18:3(6Z,9Z,12Z)/22:1(13Z)/0:0); DG(18:3(6Z,9Z,12Z)/22:2(13Z,16Z)/0:0); DG(18:3(6Z,9Z,12Z)/22:4(7Z,10Z,13Z,16Z)/0:0); DG(18:3(6Z,9Z,12Z)/22:5(4Z,7Z,10Z,13Z,16Z)/0:0); DG(18:3(6Z,9Z,12Z)/22:5(7Z,10Z,13Z,16Z,19Z)/0:0); DG(18:3(6Z,9Z,12Z)/22:6(4Z,7Z,10Z,13Z,16Z,19Z)/0:0); DG(18:3(6Z,9Z,12Z)/24:0/0:0); DG(18:3(6Z,9Z,12Z)/24:1(15Z)/0:0); DG(18:3(9Z,12Z,15Z)/14:0/0:0); DG(18:3(9Z,12Z,15Z)/14:1(9Z)/0:0); DG(18:3(9Z,12Z,15Z)/15:0/0:0); DG(18:3(9Z,12Z,15Z)/16:0/0:0); DG(18:3(9Z,12Z,15Z)/16:1(9Z)/0:0); DG(18:3(9Z,12Z,15Z)/18:0/0:0); DG(18:3(9Z,12Z,15Z)/18:1(11Z)/0:0); DG(18:3(9Z,12Z,15Z)/18:1(9Z)/0:0); DG(18:3(9Z,12Z,15Z)/18:2(9Z,12Z)/0:0); DG(18:3(9Z,12Z,15Z)/18:3(6Z,9Z,12Z)/0:0); DG(18:3(9Z,12Z,15Z)/18:3(9Z,12Z,15Z)/0:0); DG(18:3(9Z,12Z,15Z)/18:4(6Z,9Z,12Z,15Z)/0:0); DG(18:3(9Z,12Z,15Z)/20:0/0:0); DG(18:3(9Z,12Z,15Z)/20:1(11Z)/0:0); DG(18:3(9Z,12Z,15Z)/20:2(11Z,14Z)/0:0); DG(18:3(9Z,12Z,15Z)/20:3(5Z,8Z,11Z)/0:0); DG(18:3(9Z,12Z,15Z)/20:3(8Z,11Z,14Z)/0:0); DG(18:3(9Z,12Z,15Z)/20:4(5Z,8Z,11Z,14Z)/0:0); DG(18:3(9Z,12Z,15Z)/20:4(8Z,11Z,14Z,17Z)/0:0); DG(18:3(9Z,12Z,15Z)/20:5(5Z,8Z,11Z,14Z,17Z)/0:0); DG(18:3(9Z,12Z,15Z)/22:0/0:0); DG(18:3(9Z,12Z,15Z)/22:1(13Z)/0:0); DG(18:3(9Z,12Z,15Z)/22:2(13Z,16Z)/0:0); DG(18:3(9Z,12Z,15Z)/22:4(7Z,10Z,13Z,16Z)/0:0); DG(18:3(9Z,12Z,15Z)/22:5(4Z,7Z,10Z,13Z,16Z)/0:0); DG(18:3(9Z,12Z,15Z)/22:5(7Z,10Z,13Z,16Z,19Z)/0:0); DG(18:3(9Z,12Z,15Z)/22:6(4Z,7Z,10Z,13Z,16Z,19Z)/0:0); DG(18:3(9Z,12Z,15Z)/24:0/0:0); DG(18:3(9Z,12Z,15Z)/24:1(15Z)/0:0); DG(18:4(6Z,9Z,12Z,15Z)/14:0/0:0); DG(18:4(6Z,9Z,12Z,15Z)/14:1(9Z)/0:0); DG(18:4(6Z,9Z,12Z,15Z)/15:0/0:0); DG(18:4(6Z,9Z,12Z,15Z)/16:0/0:0); DG(18:4(6Z,9Z,12Z,15Z)/16:1(9Z)/0:0); DG(18:4(6Z,9Z,12Z,15Z)/18:0/0:0); DG(18:4(6Z,9Z,12Z,15Z)/18:1(11Z)/0:0); DG(18:4(6Z,9Z,12Z,15Z)/18:1(9Z)/0:0); DG(18:4(6Z,9Z,12Z,15Z)/18:2(9Z,12Z)/0:0); DG(18:4(6Z,9Z,12Z,15Z)/18:3(6Z,9Z,12Z)/0:0); DG(18:4(6Z,9Z,12Z,15Z)/18:3(9Z,12Z,15Z)/0:0); DG(18:4(6Z,9Z,12Z,15Z)/18:4(6Z,9Z,12Z,15Z)/0:0); DG(18:4(6Z,9Z,12Z,15Z)/20:0/0:0); DG(18:4(6Z,9Z,12Z,15Z)/20:1(11Z)/0:0); DG(18:4(6Z,9Z,12Z,15Z)/20:2(11Z,14Z)/0:0); DG(18:4(6Z,9Z,12Z,15Z)/20:3(5Z,8Z,11Z)/0:0); DG(18:4(6Z,9Z,12Z,15Z)/20:3(8Z,11Z,14Z)/0:0); DG(18:4(6Z,9Z,12Z,15Z)/20:4(5Z,8Z,11Z,14Z)/0:0); DG(18:4(6Z,9Z,12Z,15Z)/20:4(8Z,11Z,14Z,17Z)/0:0); DG(18:4(6Z,9Z,12Z,15Z)/20:5(5Z,8Z,11Z,14Z,17Z)/0:0); DG(18:4(6Z,9Z,12Z,15Z)/22:0/0:0); DG(18:4(6Z,9Z,12Z,15Z)/22:1(13Z)/0:0); DG(18:4(6Z,9Z,12Z,15Z)/22:2(13Z,16Z)/0:0); DG(18:4(6Z,9Z,12Z,15Z)/22:4(7Z,10Z,13Z,16Z)/0:0); DG(18:4(6Z,9Z,12Z,15Z)/22:5(4Z,7Z,10Z,13Z,16Z)/0:0); DG(18:4(6Z,9Z,12Z,15Z)/22:5(7Z,10Z,13Z,16Z,19Z)/0:0); DG(18:4(6Z,9Z,12Z,15Z)/22:6(4Z,7Z,10Z,13Z,16Z,19Z)/0:0); DG(18:4(6Z,9Z,12Z,15Z)/24:0/0:0); DG(18:4(6Z,9Z,12Z,15Z)/24:1(15Z)/0:0); DG(20:0/14:0/0:0); DG(20:0/14:1(9Z)/0:0); DG(20:0/15:0/0:0); DG(20:0/16:0/0:0); DG(20:0/16:1(9Z)/0:0); DG(20:0/18:0/0:0); DG(20:0/18:1(11Z)/0:0); DG(20:0/18:1(9Z)/0:0); DG(20:0/18:2(9Z,12Z)/0:0); DG(20:0/18:3(6Z,9Z,12Z)/0:0); DG(20:0/18:3(9Z,12Z,15Z)/0:0); DG(20:0/18:4(6Z,9Z,12Z,15Z)/0:0); DG(20:0/20:0/0:0); DG(20:0/20:1(11Z)/0:0); DG(20:0/20:2(11Z,14Z)/0:0); DG(20:0/20:3(5Z,8Z,11Z)/0:0); DG(20:0/20:3(8Z,11Z,14Z)/0:0); DG(20:0/20:4(5Z,8Z,11Z,14Z)/0:0); DG(20:0/20:4(8Z,11Z,14Z,17Z)/0:0); DG(20:0/20:5(5Z,8Z,11Z,14Z,17Z)/0:0); DG(20:0/22:0/0:0); DG(20:0/22:1(13Z)/0:0); DG(20:0/22:2(13Z,16Z)/0:0); DG(20:0/22:4(7Z,10Z,13Z,16Z)/0:0); DG(20:0/22:5(4Z,7Z,10Z,13Z,16Z)/0:0); DG(20:0/22:5(7Z,10Z,13Z,16Z,19Z)/0:0); DG(20:0/22:6(4Z,7Z,10Z,13Z,16Z,19Z)/0:0); DG(20:0/24:0/0:0); DG(20:0/24:1(15Z)/0:0); DG(20:1(11Z)/14:0/0:0); DG(20:1(11Z)/14:1(9Z)/0:0); DG(20:1(11Z)/15:0/0:0); DG(20:1(11Z)/16:0/0:0); DG(20:1(11Z)/16:1(9Z)/0:0); DG(20:1(11Z)/18:0/0:0); DG(20:1(11Z)/18:1(11Z)/0:0); DG(20:1(11Z)/18:1(9Z)/0:0); DG(20:1(11Z)/18:2(9Z,12Z)/0:0); DG(20:1(11Z)/18:3(6Z,9Z,12Z)/0:0); DG(20:1(11Z)/18:3(9Z,12Z,15Z)/0:0); DG(20:1(11Z)/18:4(6Z,9Z,12Z,15Z)/0:0); DG(20:1(11Z)/20:0/0:0); DG(20:1(11Z)/20:1(11Z)/0:0); DG(20:1(11Z)/20:2(11Z,14Z)/0:0); DG(20:1(11Z)/20:3(5Z,8Z,11Z)/0:0); DG(20:1(11Z)/20:3(8Z,11Z,14Z)/0:0); DG(20:1(11Z)/20:4(5Z,8Z,11Z,14Z)/0:0); DG(20:1(11Z)/20:4(8Z,11Z,14Z,17Z)/0:0); DG(20:1(11Z)/20:5(5Z,8Z,11Z,14Z,17Z)/0:0); DG(20:1(11Z)/22:0/0:0); DG(20:1(11Z)/22:1(13Z)/0:0); DG(20:1(11Z)/22:2(13Z,16Z)/0:0); DG(20:1(11Z)/22:4(7Z,10Z,13Z,16Z)/0:0); DG(20:1(11Z)/22:5(4Z,7Z,10Z,13Z,16Z)/0:0); DG(20:1(11Z)/22:5(7Z,10Z,13Z,16Z,19Z)/0:0); DG(20:1(11Z)/22:6(4Z,7Z,10Z,13Z,16Z,19Z)/0:0); DG(20:1(11Z)/24:0/0:0); DG(20:1(11Z)/24:1(15Z)/0:0); DG(20:2(11Z,14Z)/14:0/0:0); DG(20:2(11Z,14Z)/14:1(9Z)/0:0); DG(20:2(11Z,14Z)/15:0/0:0); DG(20:2(11Z,14Z)/16:0/0:0); DG(20:2(11Z,14Z)/16:1(9Z)/0:0); DG(20:2(11Z,14Z)/18:0/0:0); DG(20:2(11Z,14Z)/18:1(11Z)/0:0); DG(20:2(11Z,14Z)/18:1(9Z)/0:0); DG(20:2(11Z,14Z)/18:2(9Z,12Z)/0:0); DG(20:2(11Z,14Z)/18:3(6Z,9Z,12Z)/0:0); DG(20:2(11Z,14Z)/18:3(9Z,12Z,15Z)/0:0); DG(20:2(11Z,14Z)/18:4(6Z,9Z,12Z,15Z)/0:0); DG(20:2(11Z,14Z)/20:0/0:0); DG(20:2(11Z,14Z)/20:1(11Z)/0:0); DG(20:2(11Z,14Z)/20:2(11Z,14Z)/0:0); DG(20:2(11Z,14Z)/20:3(5Z,8Z,11Z)/0:0); DG(20:2(11Z,14Z)/20:3(8Z,11Z,14Z)/0:0); DG(20:2(11Z,14Z)/20:4(5Z,8Z,11Z,14Z)/0:0); DG(20:2(11Z,14Z)/20:4(8Z,11Z,14Z,17Z)/0:0); DG(20:2(11Z,14Z)/20:5(5Z,8Z,11Z,14Z,17Z)/0:0); DG(20:2(11Z,14Z)/22:0/0:0); DG(20:2(11Z,14Z)/22:1(13Z)/0:0); DG(20:2(11Z,14Z)/22:2(13Z,16Z)/0:0); DG(20:2(11Z,14Z)/22:4(7Z,10Z,13Z,16Z)/0:0); DG(20:2(11Z,14Z)/22:5(4Z,7Z,10Z,13Z,16Z)/0:0); DG(20:2(11Z,14Z)/22:5(7Z,10Z,13Z,16Z,19Z)/0:0); DG(20:2(11Z,14Z)/22:6(4Z,7Z,10Z,13Z,16Z,19Z)/0:0); DG(20:2(11Z,14Z)/24:0/0:0); DG(20:2(11Z,14Z)/24:1(15Z)/0:0); DG(20:3(5Z,8Z,11Z)/14:0/0:0); DG(20:3(5Z,8Z,11Z)/14:1(9Z)/0:0); DG(20:3(5Z,8Z,11Z)/15:0/0:0); DG(20:3(5Z,8Z,11Z)/16:0/0:0); DG(20:3(5Z,8Z,11Z)/16:1(9Z)/0:0); DG(20:3(5Z,8Z,11Z)/18:0/0:0); DG(20:3(5Z,8Z,11Z)/18:1(11Z)/0:0); DG(20:3(5Z,8Z,11Z)/18:1(9Z)/0:0); DG(20:3(5Z,8Z,11Z)/18:2(9Z,12Z)/0:0); DG(20:3(5Z,8Z,11Z)/18:3(6Z,9Z,12Z)/0:0); DG(20:3(5Z,8Z,11Z)/18:3(9Z,12Z,15Z)/0:0); DG(20:3(5Z,8Z,11Z)/18:4(6Z,9Z,12Z,15Z)/0:0); DG(20:3(5Z,8Z,11Z)/20:0/0:0); DG(20:3(5Z,8Z,11Z)/20:1(11Z)/0:0); DG(20:3(5Z,8Z,11Z)/20:2(11Z,14Z)/0:0); DG(20:3(5Z,8Z,11Z)/20:3(5Z,8Z,11Z)/0:0); DG(20:3(5Z,8Z,11Z)/20:3(8Z,11Z,14Z)/0:0); DG(20:3(5Z,8Z,11Z)/20:4(5Z,8Z,11Z,14Z)/0:0); DG(20:3(5Z,8Z,11Z)/20:4(8Z,11Z,14Z,17Z)/0:0); DG(20:3(5Z,8Z,11Z)/20:5(5Z,8Z,11Z,14Z,17Z)/0:0); DG(20:3(5Z,8Z,11Z)/22:0/0:0); DG(20:3(5Z,8Z,11Z)/22:1(13Z)/0:0); DG(20:3(5Z,8Z,11Z)/22:2(13Z,16Z)/0:0); DG(20:3(5Z,8Z,11Z)/22:4(7Z,10Z,13Z,16Z)/0:0); DG(20:3(5Z,8Z,11Z)/22:5(4Z,7Z,10Z,13Z,16Z)/0:0); DG(20:3(5Z,8Z,11Z)/22:5(7Z,10Z,13Z,16Z,19Z)/0:0); DG(20:3(5Z,8Z,11Z)/22:6(4Z,7Z,10Z,13Z,16Z,19Z)/0:0); DG(20:3(5Z,8Z,11Z)/24:0/0:0); DG(20:3(5Z,8Z,11Z)/24:1(15Z)/0:0); DG(20:3(8Z,11Z,14Z)/14:0/0:0); DG(20:3(8Z,11Z,14Z)/14:1(9Z)/0:0); DG(20:3(8Z,11Z,14Z)/15:0/0:0); DG(20:3(8Z,11Z,14Z)/16:0/0:0); DG(20:3(8Z,11Z,14Z)/16:1(9Z)/0:0); DG(20:3(8Z,11Z,14Z)/18:0/0:0); DG(20:3(8Z,11Z,14Z)/18:1(11Z)/0:0); DG(20:3(8Z,11Z,14Z)/18:1(9Z)/0:0); DG(20:3(8Z,11Z,14Z)/18:2(9Z,12Z)/0:0); DG(20:3(8Z,11Z,14Z)/18:3(6Z,9Z,12Z)/0:0); DG(20:3(8Z,11Z,14Z)/18:3(9Z,12Z,15Z)/0:0); DG(20:3(8Z,11Z,14Z)/18:4(6Z,9Z,12Z,15Z)/0:0); DG(20:3(8Z,11Z,14Z)/20:0/0:0); DG(20:3(8Z,11Z,14Z)/20:1(11Z)/0:0); DG(20:3(8Z,11Z,14Z)/20:2(11Z,14Z)/0:0); DG(20:3(8Z,11Z,14Z)/20:3(5Z,8Z,11Z)/0:0); DG(20:3(8Z,11Z,14Z)/20:3(8Z,11Z,14Z)/0:0); DG(20:3(8Z,11Z,14Z)/20:4(5Z,8Z,11Z,14Z)/0:0); DG(20:3(8Z,11Z,14Z)/20:4(8Z,11Z,14Z,17Z)/0:0); DG(20:3(8Z,11Z,14Z)/20:5(5Z,8Z,11Z,14Z,17Z)/0:0); DG(20:3(8Z,11Z,14Z)/22:0/0:0); DG(20:3(8Z,11Z,14Z)/22:1(13Z)/0:0); DG(20:3(8Z,11Z,14Z)/22:2(13Z,16Z)/0:0); DG(20:3(8Z,11Z,14Z)/22:4(7Z,10Z,13Z,16Z)/0:0); DG(20:3(8Z,11Z,14Z)/22:5(4Z,7Z,10Z,13Z,16Z)/0:0); DG(20:3(8Z,11Z,14Z)/22:5(7Z,10Z,13Z,16Z,19Z)/0:0); DG(20:3(8Z,11Z,14Z)/22:6(4Z,7Z,10Z,13Z,16Z,19Z)/0:0); DG(20:3(8Z,11Z,14Z)/24:0/0:0); DG(20:3(8Z,11Z,14Z)/24:1(15Z)/0:0); DG(20:4(5Z,8Z,11Z,14Z)/14:0/0:0); DG(20:4(5Z,8Z,11Z,14Z)/14:1(9Z)/0:0); DG(20:4(5Z,8Z,11Z,14Z)/15:0/0:0); DG(20:4(5Z,8Z,11Z,14Z)/16:0/0:0); DG(20:4(5Z,8Z,11Z,14Z)/16:1(9Z)/0:0); DG(20:4(5Z,8Z,11Z,14Z)/18:0/0:0); DG(20:4(5Z,8Z,11Z,14Z)/18:1(11Z)/0:0); DG(20:4(5Z,8Z,11Z,14Z)/18:1(9Z)/0:0); DG(20:4(5Z,8Z,11Z,14Z)/18:2(9Z,12Z)/0:0); DG(20:4(5Z,8Z,11Z,14Z)/18:3(6Z,9Z,12Z)/0:0); DG(20:4(5Z,8Z,11Z,14Z)/18:3(9Z,12Z,15Z)/0:0); DG(20:4(5Z,8Z,11Z,14Z)/18:4(6Z,9Z,12Z,15Z)/0:0); DG(20:4(5Z,8Z,11Z,14Z)/20:0/0:0); DG(20:4(5Z,8Z,11Z,14Z)/20:1(11Z)/0:0); DG(20:4(5Z,8Z,11Z,14Z)/20:2(11Z,14Z)/0:0); DG(20:4(5Z,8Z,11Z,14Z)/20:3(5Z,8Z,11Z)/0:0); DG(20:4(5Z,8Z,11Z,14Z)/20:3(8Z,11Z,14Z)/0:0); DG(20:4(5Z,8Z,11Z,14Z)/20:4(5Z,8Z,11Z,14Z)/0:0); DG(20:4(5Z,8Z,11Z,14Z)/20:4(8Z,11Z,14Z,17Z)/0:0); DG(20:4(5Z,8Z,11Z,14Z)/20:5(5Z,8Z,11Z,14Z,17Z)/0:0); DG(20:4(5Z,8Z,11Z,14Z)/22:0/0:0); DG(20:4(5Z,8Z,11Z,14Z)/22:1(13Z)/0:0); DG(20:4(5Z,8Z,11Z,14Z)/22:2(13Z,16Z)/0:0); DG(20:4(5Z,8Z,11Z,14Z)/22:4(7Z,10Z,13Z,16Z)/0:0); DG(20:4(5Z,8Z,11Z,14Z)/22:5(4Z,7Z,10Z,13Z,16Z)/0:0); DG(20:4(5Z,8Z,11Z,14Z)/22:5(7Z,10Z,13Z,16Z,19Z)/0:0); DG(20:4(5Z,8Z,11Z,14Z)/22:6(4Z,7Z,10Z,13Z,16Z,19Z)/0:0); DG(20:4(5Z,8Z,11Z,14Z)/24:0/0:0); DG(20:4(5Z,8Z,11Z,14Z)/24:1(15Z)/0:0); DG(20:4(8Z,11Z,14Z,17Z)/14:0/0:0); DG(20:4(8Z,11Z,14Z,17Z)/14:1(9Z)/0:0); DG(20:4(8Z,11Z,14Z,17Z)/15:0/0:0); DG(20:4(8Z,11Z,14Z,17Z)/16:0/0:0); DG(20:4(8Z,11Z,14Z,17Z)/16:1(9Z)/0:0); DG(20:4(8Z,11Z,14Z,17Z)/18:0/0:0); DG(20:4(8Z,11Z,14Z,17Z)/18:1(11Z)/0:0); DG(20:4(8Z,11Z,14Z,17Z)/18:1(9Z)/0:0); DG(20:4(8Z,11Z,14Z,17Z)/18:2(9Z,12Z)/0:0); DG(20:4(8Z,11Z,14Z,17Z)/18:3(6Z,9Z,12Z)/0:0); DG(20:4(8Z,11Z,14Z,17Z)/18:3(9Z,12Z,15Z)/0:0); DG(20:4(8Z,11Z,14Z,17Z)/18:4(6Z,9Z,12Z,15Z)/0:0); DG(20:4(8Z,11Z,14Z,17Z)/20:0/0:0); DG(20:4(8Z,11Z,14Z,17Z)/20:1(11Z)/0:0); DG(20:4(8Z,11Z,14Z,17Z)/20:2(11Z,14Z)/0:0); DG(20:4(8Z,11Z,14Z,17Z)/20:3(5Z,8Z,11Z)/0:0); DG(20:4(8Z,11Z,14Z,17Z)/20:3(8Z,11Z,14Z)/0:0); DG(20:4(8Z,11Z,14Z,17Z)/20:4(5Z,8Z,11Z,14Z)/0:0); DG(20:4(8Z,11Z,14Z,17Z)/20:4(8Z,11Z,14Z,17Z)/0:0); DG(20:4(8Z,11Z,14Z,17Z)/20:5(5Z,8Z,11Z,14Z,17Z)/0:0); DG(20:4(8Z,11Z,14Z,17Z)/22:0/0:0); DG(20:4(8Z,11Z,14Z,17Z)/22:1(13Z)/0:0); DG(20:4(8Z,11Z,14Z,17Z)/22:2(13Z,16Z)/0:0); DG(20:4(8Z,11Z,14Z,17Z)/22:4(7Z,10Z,13Z,16Z)/0:0); DG(20:4(8Z,11Z,14Z,17Z)/22:5(4Z,7Z,10Z,13Z,16Z)/0:0); DG(20:4(8Z,11Z,14Z,17Z)/22:5(7Z,10Z,13Z,16Z,19Z)/0:0); DG(20:4(8Z,11Z,14Z,17Z)/22:6(4Z,7Z,10Z,13Z,16Z,19Z)/0:0); DG(20:4(8Z,11Z,14Z,17Z)/24:0/0:0); DG(20:4(8Z,11Z,14Z,17Z)/24:1(15Z)/0:0); DG(20:5(5Z,8Z,11Z,14Z,17Z)/14:0/0:0); DG(20:5(5Z,8Z,11Z,14Z,17Z)/14:1(9Z)/0:0); DG(20:5(5Z,8Z,11Z,14Z,17Z)/15:0/0:0); DG(20:5(5Z,8Z,11Z,14Z,17Z)/16:0/0:0); DG(20:5(5Z,8Z,11Z,14Z,17Z)/16:1(9Z)/0:0); DG(20:5(5Z,8Z,11Z,14Z,17Z)/18:0/0:0); DG(20:5(5Z,8Z,11Z,14Z,17Z)/18:1(11Z)/0:0); DG(20:5(5Z,8Z,11Z,14Z,17Z)/18:1(9Z)/0:0); DG(20:5(5Z,8Z,11Z,14Z,17Z)/18:2(9Z,12Z)/0:0); DG(20:5(5Z,8Z,11Z,14Z,17Z)/18:3(6Z,9Z,12Z)/0:0); DG(20:5(5Z,8Z,11Z,14Z,17Z)/18:3(9Z,12Z,15Z)/0:0); DG(20:5(5Z,8Z,11Z,14Z,17Z)/18:4(6Z,9Z,12Z,15Z)/0:0); DG(20:5(5Z,8Z,11Z,14Z,17Z)/20:0/0:0); DG(20:5(5Z,8Z,11Z,14Z,17Z)/20:1(11Z)/0:0); DG(20:5(5Z,8Z,11Z,14Z,17Z)/20:2(11Z,14Z)/0:0); DG(20:5(5Z,8Z,11Z,14Z,17Z)/20:3(5Z,8Z,11Z)/0:0); DG(20:5(5Z,8Z,11Z,14Z,17Z)/20:3(8Z,11Z,14Z)/0:0); DG(20:5(5Z,8Z,11Z,14Z,17Z)/20:4(5Z,8Z,11Z,14Z)/0:0); DG(20:5(5Z,8Z,11Z,14Z,17Z)/20:4(8Z,11Z,14Z,17Z)/0:0); DG(20:5(5Z,8Z,11Z,14Z,17Z)/20:5(5Z,8Z,11Z,14Z,17Z)/0:0); DG(20:5(5Z,8Z,11Z,14Z,17Z)/22:0/0:0); DG(20:5(5Z,8Z,11Z,14Z,17Z)/22:1(13Z)/0:0); DG(20:5(5Z,8Z,11Z,14Z,17Z)/22:2(13Z,16Z)/0:0); DG(20:5(5Z,8Z,11Z,14Z,17Z)/22:4(7Z,10Z,13Z,16Z)/0:0); DG(20:5(5Z,8Z,11Z,14Z,17Z)/22:5(4Z,7Z,10Z,13Z,16Z)/0:0); DG(20:5(5Z,8Z,11Z,14Z,17Z)/22:5(7Z,10Z,13Z,16Z,19Z)/0:0); DG(20:5(5Z,8Z,11Z,14Z,17Z)/22:6(4Z,7Z,10Z,13Z,16Z,19Z)/0:0); DG(20:5(5Z,8Z,11Z,14Z,17Z)/24:0/0:0); DG(20:5(5Z,8Z,11Z,14Z,17Z)/24:1(15Z)/0:0); DG(22:0/14:0/0:0); DG(22:0/14:1(9Z)/0:0); DG(22:0/15:0/0:0); DG(22:0/16:0/0:0); DG(22:0/16:1(9Z)/0:0); DG(22:0/18:0/0:0); DG(22:0/18:1(11Z)/0:0); DG(22:0/18:1(9Z)/0:0); DG(22:0/18:2(9Z,12Z)/0:0); DG(22:0/18:3(6Z,9Z,12Z)/0:0); DG(22:0/18:3(9Z,12Z,15Z)/0:0); DG(22:0/18:4(6Z,9Z,12Z,15Z)/0:0); DG(22:0/20:0/0:0); DG(22:0/20:1(11Z)/0:0); DG(22:0/20:2(11Z,14Z)/0:0); DG(22:0/20:3(5Z,8Z,11Z)/0:0); DG(22:0/20:3(8Z,11Z,14Z)/0:0); DG(22:0/20:4(5Z,8Z,11Z,14Z)/0:0)